Synthesis and degradation of ketone bodies in Macaca mulatta
Subsystem of Path2Models BMID000000140466, a genome-scale metabolic model of Macaca mulatta. It holds 5 reactions and 9 genes.
The model assigns no subsystems; reactions are grouped by the KEGG pathway of their KEGG reaction, so a group may be only a fragment of its pathway. Arrows are two-way because the pipeline did not curate directions.

- (R)-3-hydroxybutanoate + NAD(+) ⇌ H(+) + NADH(2-) + acetoacetate in the intracellular. (R)-3-Hydroxybutanoate:NAD+ oxidoreductase (EC 1.1.1.30), encoded by BDH1 or BDH2. KEGG R01361.
- acetoacetate + acetyl-CoA(4-) ⇌ (3S)-3-hydroxy-3-methylglutaryl-CoA(5-) in the intracellular. (S)-3-hydroxy-3-methylglutaryl-CoA acetoacetate-lyase (acetyl-CoA-forming) (EC 4.1.3.4), encoded by HMGCL or HMGCLL1. KEGG R01360.
- H(+) + CoA + (3S)-3-hydroxy-3-methylglutaryl-CoA(5-) ⇌ acetoacetyl-CoA(4-) + H2O + acetyl-CoA(4-) in the intracellular. acetyl-CoA:acetoacetyl-CoA C-acetyltransferase (thioester-hydrolysing, carboxymethyl-forming) (EC 2.3.3.10, 4.1.3.5), encoded by HMGCS1 or HMGCS2. KEGG R01978.
- CoA + acetoacetyl-CoA(4-) ⇌ 2 acetyl-CoA(4-) in the intracellular. Acetyl-CoA:acetyl-CoA C-acetyltransferase (EC 2.3.1.16, 2.3.1.9), encoded by ACAT1 or LOC708750. KEGG R00238.
- acetoacetate + succinyl-CoA(5-) ⇌ acetoacetyl-CoA(4-) + succinate(2-) in the intracellular. succinyl-CoA:acetoacetate CoA-transferase (EC 2.8.3.5), encoded by OXCT1. KEGG R00410.

Genes: ACAT1, LOC708750, HMGCS1, HMGCS2, HMGCL, HMGCLL1, BDH1, BDH2, OXCT1